BC04_20 (blhansen/GEM_method_review): NAD Metabolism
Organism: an organism or community that the file does not name
7 reactions and 4 genes.
The model file names no subsystems; reactions are grouped by the subsystem or pathway that their identifiers have in BiGG, VMH, KEGG or MetaCyc, so a group may be only a fragment of its pathway.

- ATP(4-) + deamido-NAD(+) + L-glutamine + H2O → AMP(2-) + L-glutamate(1-) + H+ + NAD(1-) + diphosphate(3-) in the cytoplasm. NAD synthase (glutamine-hydrolysing) (EC 6.3.5.1), encoded by HGNC:29832.
- deamido-NAD(+) + H2O ⇌ AMP(2-) + 2 H+ + nicotinate D-ribonucleotide(2-) in the cytoplasm. Deamino-NAD+ nucleotidohydrolase Nicotinate and nicotinamide metabolism EC:3.6.1.9, no gene assigned.
- nicotinate D-ribonucleotide(2-) + diphosphate(3-) ⇌ H+ + nicotinic acid + 5-O-phosphonato-alpha-D-ribofuranosyl diphosphate(5-) in the cytoplasm. Nicotinate D-ribonucleotide:pyrophosphate phosphoribosyltransferase Nicotinate and nicotinamide metabolism EC:2.4.2.11, encoded by HGNC:30450 or HGNC:9755.
- H+ + nicotinic acid + alpha-D-ribose 1-phosphate(2-) → D-ribosylnicotinate + phosphate in the cytoplasm. nucleotide phosphatase (EC 2.4.2.1), encoded by HGNC:7892.
- ATP(4-) + D-ribosylnicotinate → ADP(3-) + H+ + nicotinate D-ribonucleotide(2-) in the cytoplasm. Nicotinate D-ribonucleotide synthase (ATP) (EC 2.7.1.173), no gene assigned.
- H2O + NMN(-) ⇌ ammonium + nicotinate D-ribonucleotide(2-) in the cytoplasm. Nicotinamide-D-ribonucleotide amidohydrolase Nicotinate and nicotinamide metabolism EC:3.5.1.42, no gene assigned.
- phosphate + N-ribosylnicotinamide ⇌ H+ + nicotinamide + alpha-D-ribose 1-phosphate(2-) in the cytoplasm. purine-nucleoside phosphorylase (EC 2.4.2, 2.4.2.1), encoded by HGNC:7892.